Microbial metabolism in diverse environments - Acidovorax facilis
KEGG pathway afac01120
Organism: Acidovorax facilis (Prokaryotes > Bacteria > Betaproteobacteria > Acidovorax)
Projected from a reference pathway through KEGG orthologs, so not all of it need apply to this organism.
Only part of this genome's gene assignments is listed here.
Class: Pathway map

[Pentose phosphate pathway, non-oxidative phase, fructose-6P => ribose-5P (module M00007, complete in this genome)]
(1) D-Fructose 6-phosphate + D-Glyceraldehyde 3-phosphate <=> D-Erythrose 4-phosphate + D-Xylulose 5-phosphate (R01067, EC 2.2.1.1). Catalysed by transketolase: tkt (ACN9MJ_23655).
(2) D-Erythrose 4-phosphate + D-Fructose 6-phosphate <=> Sedoheptulose 7-phosphate + D-Glyceraldehyde 3-phosphate. Sedoheptulose 7-phosphate + D-Glyceraldehyde 3-phosphate <=> D-Erythrose 4-phosphate + D-Fructose 6-phosphate (R08575, EC 2.2.1.2). Catalysed by transaldolase: tal (ACN9MJ_04760).
(3) Sedoheptulose 7-phosphate + D-Glyceraldehyde 3-phosphate <=> D-Ribose 5-phosphate + D-Xylulose 5-phosphate (R01641, EC 2.2.1.1). Catalysed by transketolase: tkt.
(4) D-Xylulose 5-phosphate <=> D-Ribulose 5-phosphate. Reaction R01529.
(5) D-Ribulose 5-phosphate <=> D-Ribose 5-phosphate. D-Ribose 5-phosphate <=> D-Ribulose 5-phosphate (R01056, EC 5.3.1.6). Catalysed by ribose 5-phosphate isomerase A: rpiA (ACN9MJ_12070).

[Entner-Doudoroff pathway, glucose-6P => glyceraldehyde-3P + pyruvate (module M00008, complete in this genome)]
(1) beta-D-Glucose 6-phosphate <=> D-Glucono-1,5-lactone 6-phosphate. beta-D-Glucose 6-phosphate + NADP+ <=> D-Glucono-1,5-lactone 6-phosphate + NADPH + H+ (R02736, EC 1.1.1.363, 1.1.1.49). Catalysed by glucose-6-phosphate 1-dehydrogenase: zwf (ACN9MJ_04820).
(2) D-Glucono-1,5-lactone 6-phosphate <=> 6-Phospho-D-gluconate. Reaction R02035.
(3) 6-Phospho-D-gluconate <=> 2-Dehydro-3-deoxy-6-phospho-D-gluconate. 6-Phospho-D-gluconate <=> 2-Dehydro-3-deoxy-6-phospho-D-gluconate + H2O (R02036, EC 4.2.1.12). Catalysed by phosphogluconate dehydratase: edd (ACN9MJ_04845).
(4) 2-Dehydro-3-deoxy-6-phospho-D-gluconate <=> D-Glyceraldehyde 3-phosphate + Pyruvate (R05605, EC 4.1.2.14). Catalysed by 2-dehydro-3-deoxyphosphogluconate aldolase / (4S)-4-hydroxy-2-oxoglutarate aldolase: eda (ACN9MJ_04850).

[Assimilatory nitrate reduction, nitrate => ammonia (module M00531, complete in this genome)]
(1) Nitrate <=> Nitrite. Nitrite + Acceptor + H2O <=> Nitrate + Reduced acceptor (R00798, EC 1.7.99.-). Catalysed by nitrate reductase / nitrite oxidoreductase, beta subunit: narH (ACN9MJ_02615); nitrate reductase gamma subunit: narI (ACN9MJ_02625).
(2) Nitrite <=> Ammonia. Ammonia + 3 NAD+ + 2 H2O <=> Nitrite + 3 NADH + 3 H+ (R00787, EC 1.7.1.15, 1.7.1.4). Catalysed by nitrite reductase (NADH) small subunit: nirD (ACN9MJ_16000); nitrite reductase [NAD(P)H] large subunit: nirB (ACN9MJ_07895). Alternatively: Ammonia + 3 NADP+ + 2 H2O <=> Nitrite + 3 NADPH + 3 H+ (R00789, EC 1.7.1.4). Catalysed by nitrite reductase [NAD(P)H] large subunit: nirB.

[Salicylate degradation, salicylate => gentisate (module M00638, complete in this genome)]
(1) Salicylate <=> 2,5-Dihydroxybenzoate. Salicylate + NADH + Oxygen + H+ <=> 2,5-Dihydroxybenzoate + NAD+ + H2O (R07709, EC 1.14.13.172). Catalysed by naphthalene 1,2-dioxygenase ferredoxin component: ACN9MJ_17485. Alternatively: Salicylate + NADPH + Oxygen + H+ <=> 2,5-Dihydroxybenzoate + NADP+ + H2O (R07710, EC 1.14.13.172). Catalysed by naphthalene 1,2-dioxygenase ferredoxin component: ACN9MJ_17485.

[Reductive pentose phosphate cycle (Calvin cycle) (module M00165, partly present)]
(1) CO2 + D-Ribulose 1,5-bisphosphate <=> 3-Phospho-D-glycerate. Reaction R00024.
(2) 3-Phospho-D-glycerate <=> 3-Phospho-D-glyceroyl phosphate. Reaction R01512.
(3) 3-Phospho-D-glyceroyl phosphate <=> D-Glyceraldehyde 3-phosphate. D-Glyceraldehyde 3-phosphate + Orthophosphate + NAD+ <=> 3-Phospho-D-glyceroyl phosphate + NADH + H+ (R01061, EC 1.2.1.12). Catalysed by glyceraldehyde 3-phosphate dehydrogenase (phosphorylating): gap (ACN9MJ_23660).
(4) D-Glyceraldehyde 3-phosphate <=> Glycerone phosphate (R01015, EC 5.3.1.1). Catalysed by triosephosphate isomerase (TIM): tpiA (ACN9MJ_18150).
(5) D-Glyceraldehyde 3-phosphate + Glycerone phosphate <=> D-Fructose 1,6-bisphosphate. D-Fructose 1,6-bisphosphate <=> Glycerone phosphate + D-Glyceraldehyde 3-phosphate (R01068, EC 4.1.2.13). Catalysed by fructose-bisphosphate aldolase, class II: fba (ACN9MJ_23590).
(6) D-Fructose 1,6-bisphosphate <=> D-Fructose 6-phosphate. D-Fructose 1,6-bisphosphate + H2O <=> D-Fructose 6-phosphate + Orthophosphate (R00762, EC 3.1.3.11). Catalysed by fructose-1,6-bisphosphatase I: ACN9MJ_15985.
(7) D-Fructose 6-phosphate + D-Glyceraldehyde 3-phosphate <=> D-Erythrose 4-phosphate + D-Xylulose 5-phosphate. Reaction R01067 (tkt), as in step 1 of module M00007.
(8) D-Erythrose 4-phosphate + Glycerone phosphate <=> Sedoheptulose 1,7-bisphosphate. Sedoheptulose 1,7-bisphosphate <=> Glycerone phosphate + D-Erythrose 4-phosphate (R01829, EC 4.1.2.13). Catalysed by fructose-bisphosphate aldolase, class II: fba.
(9) From the product of step 7: D-Erythrose 4-phosphate + D-Fructose 6-phosphate <=> Sedoheptulose 7-phosphate + D-Glyceraldehyde 3-phosphate. Reaction R08575 (tal), as in step 2 of module M00007.
(10) From the product of step 8: Sedoheptulose 1,7-bisphosphate <=> Sedoheptulose 7-phosphate. Reaction R01845.
(11) Sedoheptulose 7-phosphate + D-Glyceraldehyde 3-phosphate <=> D-Ribose 5-phosphate + D-Xylulose 5-phosphate. Reaction R01641 (tkt), as in step 3 of module M00007.
(12) D-Ribose 5-phosphate <=> D-Ribulose 5-phosphate. Reaction R01056 (rpiA), as in step 5 of module M00007.
(13) From the product of step 11: D-Xylulose 5-phosphate <=> D-Ribulose 5-phosphate. Reaction R01529.
(14) D-Ribulose 5-phosphate <=> D-Ribulose 1,5-bisphosphate. Reaction R01523.

[Pentose phosphate pathway (Pentose phosphate cycle) (module M00004, partly present)]
(1) beta-D-Glucose 6-phosphate <=> D-Glucono-1,5-lactone 6-phosphate. Reaction R02736 (zwf), as in step 1 of module M00008. Alternatively: beta-D-Glucose 6-phosphate + NAD+ <=> D-Glucono-1,5-lactone 6-phosphate + NADH + H+ (R10907, EC 1.1.1.363). Catalysed by glucose-6-phosphate 1-dehydrogenase: zwf.
(2) D-Glucono-1,5-lactone 6-phosphate <=> 6-Phospho-D-gluconate. Reaction R02035.
(3) 6-Phospho-D-gluconate <=> D-Ribulose 5-phosphate. Reaction R01528 or R10221.
(4) D-Ribulose 5-phosphate <=> D-Xylulose 5-phosphate. Reaction R01529.
(5) From the product of step 3: D-Ribulose 5-phosphate <=> D-Ribose 5-phosphate. Reaction R01056 (rpiA), as in step 5 of module M00007.
(6) D-Ribose 5-phosphate + D-Xylulose 5-phosphate <=> Sedoheptulose 7-phosphate + D-Glyceraldehyde 3-phosphate. Reaction R01641 (tkt), as in step 3 of module M00007.
(7) Sedoheptulose 7-phosphate + D-Glyceraldehyde 3-phosphate <=> D-Erythrose 4-phosphate + D-Fructose 6-phosphate. Reaction R08575 (tal), as in step 2 of module M00007.
(8) D-Erythrose 4-phosphate + D-Xylulose 5-phosphate <=> D-Fructose 6-phosphate + D-Glyceraldehyde 3-phosphate. Reaction R01067 (tkt), as in step 1 of module M00007.
(9) D-Fructose 6-phosphate <=> alpha-D-Glucose 6-phosphate. alpha-D-Glucose 6-phosphate <=> D-Fructose 6-phosphate (R13199, EC 5.3.1.9). Catalysed by glucose-6-phosphate isomerase: pgi (ACN9MJ_04825).
(10) alpha-D-Glucose 6-phosphate <=> beta-D-Glucose 6-phosphate (R02739, EC 5.3.1.9). Catalysed by glucose-6-phosphate isomerase: pgi.

[Further reactions]
- Acetyl-CoA <=> Malonyl-CoA. ATP + Acetyl-CoA + HCO3- <=> ADP + Orthophosphate + Malonyl-CoA (R00742, EC 6.4.1.2). Catalysed by acetyl-CoA carboxylase, biotin carboxylase subunit: accC (ACN9MJ_20885); acetyl-CoA carboxylase carboxyl transferase subunit beta: accD (ACN9MJ_18470); acetyl-CoA carboxylase biotin carboxyl carrier protein: accB (ACN9MJ_20890).
- Propanoyl-CoA <=> (S)-Methylmalonyl-CoA. ATP + Propanoyl-CoA + HCO3- <=> ADP + Orthophosphate + (S)-Methylmalonyl-CoA (R01859, EC 6.4.1.3). Catalysed by propionyl-CoA carboxylase beta subunit: ACN9MJ_13365.
- (R)-Methylmalonyl-CoA <=> Succinyl-CoA (R00833, EC 5.4.99.2). Catalysed by methylmalonyl-CoA mutase: scpA (ACN9MJ_13375).
- Succinate <=> Fumarate. Quinone + Succinate <=> Hydroquinone + Fumarate (R02164, EC 1.3.5.1). Catalysed by succinate dehydrogenase flavoprotein subunit: sdhA (ACN9MJ_08270); succinate dehydrogenase iron-sulfur subunit: ACN9MJ_08265; succinate dehydrogenase membrane anchor subunit: sdhD (ACN9MJ_08275).
- Fumarate <=> (S)-Malate. (S)-Malate <=> Fumarate + H2O (R01082, EC 4.2.1.2). Catalysed by fumarate hydratase, class II: fumC (ACN9MJ_09340).
- Acetoacetyl-CoA <=> Acetyl-CoA. 2 Acetyl-CoA <=> CoA + Acetoacetyl-CoA (R00238, EC 2.3.1.9). Catalysed by acetyl-CoA C-acetyltransferase: ACN9MJ_13815, ACN9MJ_21845.
- Phosphoenolpyruvate <=> Oxaloacetate. Orthophosphate + Oxaloacetate <=> H2O + Phosphoenolpyruvate + CO2 (R00345, EC 4.1.1.31). Catalysed by phosphoenolpyruvate carboxylase: ppc (ACN9MJ_07285).
- Succinate <=> Succinyl-CoA. ATP + Succinate + CoA <=> ADP + Orthophosphate + Succinyl-CoA (R00405, EC 6.2.1.5). Catalysed by succinyl-CoA synthetase alpha subunit: sucD (ACN9MJ_24225); succinyl-CoA synthetase beta subunit: sucC (ACN9MJ_24220).
- Isocitrate <=> cis-Aconitate. Isocitrate <=> cis-Aconitate + H2O (R01900, EC 4.2.1.3). Catalysed by aconitate hydratase 2 / 2-methylisocitrate dehydratase: acnB (ACN9MJ_08305).
- cis-Aconitate <=> Citrate. Citrate <=> cis-Aconitate + H2O (R01325, EC 4.2.1.3). Catalysed by aconitate hydratase 2 / 2-methylisocitrate dehydratase: acnB.
- Oxaloacetate + Acetyl-CoA <=> Citrate. Citrate + CoA <=> Acetyl-CoA + H2O + Oxaloacetate (R00351, EC 2.3.3.5). Catalysed by 2-methylcitrate synthase: prpC (ACN9MJ_13905).
- 2-Oxoglutarate <=> L-Glutamate. L-Glutamate + NADP+ + H2O <=> 2-Oxoglutarate + Ammonia + NADPH + H+ (R00248, EC 1.4.1.4). Catalysed by glutamate dehydrogenase (NADP+): gdhA (ACN9MJ_17980).
- 5-Aminopentanoate <=> 5-Oxopentanoate. 5-Aminopentanoate + 2-Oxoglutarate <=> 5-Oxopentanoate + L-Glutamate (R02274, EC 2.6.1.48). Catalysed by 5-aminovalerate/4-aminobutyrate aminotransferase: gabT (ACN9MJ_11640).
- Glycine <=> L-Serine. 5,10-Methylenetetrahydrofolate + Glycine + H2O <=> Tetrahydrofolate + L-Serine (R00945, EC 2.1.2.1). Catalysed by glycine hydroxymethyltransferase: glyA (ACN9MJ_16935).
- 2-Phospho-D-glycerate <=> Phosphoenolpyruvate. 2-Phospho-D-glycerate <=> Phosphoenolpyruvate + H2O (R00658, EC 4.2.1.11). Catalysed by enolase 1/2/3: eno (ACN9MJ_17860).
- p-Tolualdehyde <=> Toluate. p-Tolualdehyde + NADP+ + H2O <=> Toluate + NADPH + H+ (R05289, EC 1.2.1.28). Catalysed by benzaldehyde dehydrogenase (NAD): ACN9MJ_08005, ACN9MJ_09050.
- 2-Methylbenzaldehyde <=> o-Toluate. 2-Methylbenzaldehyde + NADP+ + H2O <=> o-Toluate + NADPH + H+ (R05663, EC 1.2.1.28). Catalysed by benzaldehyde dehydrogenase (NAD): ACN9MJ_08005, ACN9MJ_09050.
- 3-Methylbenzaldehyde <=> m-Methylbenzoate. 3-Methylbenzaldehyde + NADP+ + H2O <=> m-Methylbenzoate + NADPH + H+ (R05664, EC 1.2.1.28). Catalysed by benzaldehyde dehydrogenase (NAD): ACN9MJ_08005, ACN9MJ_09050.
- 3-Oxoadipyl-CoA <=> Succinyl-CoA. Succinyl-CoA + Acetyl-CoA <=> CoA + 3-Oxoadipyl-CoA (R00829, EC 2.3.1.174). Catalysed by 3-oxoadipyl-CoA thiolase: pcaF (ACN9MJ_20175).
- Acetate <=> Acetyl-CoA. ATP + Acetate + CoA <=> AMP + Diphosphate + Acetyl-CoA (R00235, EC 6.2.1.1). Catalysed by acetyl-CoA synthetase: acs (ACN9MJ_09385).
- 10-Formyltetrahydrofolate <=> 5,10-Methenyltetrahydrofolate. 5,10-Methenyltetrahydrofolate + H2O <=> 10-Formyltetrahydrofolate + H+ (R01655, EC 3.5.4.9). Catalysed by methylenetetrahydrofolate dehydrogenase (NADP+) / methenyltetrahydrofolate cyclohydrolase: folD (ACN9MJ_12085).
- 5,10-Methenyltetrahydrofolate <=> 5,10-Methylenetetrahydrofolate. 5,10-Methylenetetrahydrofolate + NADP+ <=> 5,10-Methenyltetrahydrofolate + NADPH (R01220, EC 1.5.1.5). Catalysed by methylenetetrahydrofolate dehydrogenase (NADP+) / methenyltetrahydrofolate cyclohydrolase: folD.
- 5,10-Methylenetetrahydrofolate <=> 5-Methyltetrahydrofolate. 5-Methyltetrahydrofolate + NAD+ <=> 5,10-Methylenetetrahydrofolate + NADH + H+ (R07168, EC 1.5.1.54). Catalysed by methylenetetrahydrofolate reductase (NADH): metF (ACN9MJ_21555).
- Naphthalene <=> cis-1,2-Dihydronaphthalene-1,2-diol. Naphthalene + Oxygen + NADH + H+ <=> cis-1,2-Dihydronaphthalene-1,2-diol + NAD+ (R02968, EC 1.14.12.12). Catalysed by naphthalene 1,2-dioxygenase ferredoxin component: ACN9MJ_17485.
- D-Galactonate <=> 2-Dehydro-3-deoxy-D-galactonate. D-Galactonate <=> 2-Dehydro-3-deoxy-D-galactonate + H2O (R03033, EC 4.2.1.6). Catalysed by galactonate dehydratase: dgoD (ACN9MJ_15035).
- 4-Phospho-L-aspartate <=> L-Aspartate 4-semialdehyde. L-Aspartate 4-semialdehyde + Orthophosphate + NADP+ <=> 4-Phospho-L-aspartate + NADPH + H+ (R02291, EC 1.2.1.11). Catalysed by aspartate-semialdehyde dehydrogenase: asd (ACN9MJ_18440).
- Sulfate <=> Adenylyl sulfate. ATP + Sulfate <=> Diphosphate + Adenylyl sulfate (R00529, EC 2.7.7.4). Catalysed by sulfate adenylyltransferase subunit 2: cysD (ACN9MJ_15205).
- Adenylyl sulfate <=> 3'-Phosphoadenylyl sulfate. ATP + Adenylyl sulfate <=> ADP + 3'-Phosphoadenylyl sulfate (R00509, EC 2.7.1.25). Catalysed by adenylylsulfate kinase: cysC (ACN9MJ_11340), cysC (ACN9MJ_24640).
- 3-(Methylthio)propanoate <=> 3-(Methylthio)propanoyl-CoA. ATP + 3-(Methylthio)propanoate + CoA <=> AMP + Diphosphate + 3-(Methylthio)propanoyl-CoA (R10820, EC 6.2.1.44). Catalysed by 3-(methylthio)propionyl---CoA ligase: ACN9MJ_10935, ACN9MJ_17360, ACN9MJ_25025.
- Benzaldehyde <=> Benzoate. Benzaldehyde + NAD+ + H2O <=> Benzoate + NADH + H+ (R01419, EC 1.2.1.28). Catalysed by benzaldehyde dehydrogenase (NAD): ACN9MJ_08005, ACN9MJ_09050.
- Nitrate <=> Nitrite. Nitrate + Hydroquinone <=> Nitrite + Quinone + H2O (R09497, EC 1.7.5.1). Catalysed by nitrate reductase / nitrite oxidoreductase, beta subunit: narH; nitrate reductase gamma subunit: narI.
- Thiosulfate <=> Sulfate. Thiosulfate + 5 H2O + 8 Ferricytochrome c <=> 2 Sulfate + 8 Ferrocytochrome c + 10 H+ (R10151). Catalysed by sulfane dehydrogenase subunit SoxC: soxC (ACN9MJ_11395).
- 2-Methylcitrate <=> 2-Methyl-trans-aconitate. 2-Methylcitrate <=> 2-Methyl-trans-aconitate + H2O (R11263, EC 4.2.1.117). Catalysed by 2-methylcitrate dehydratase (2-methyl-trans-aconitate forming): acnD (ACN9MJ_13910).
- (Z)-But-2-ene-1,2,3-tricarboxylate <=> (2S,3R)-3-Hydroxybutane-1,2,3-tricarboxylate. (2S,3R)-3-Hydroxybutane-1,2,3-tricarboxylate <=> (Z)-But-2-ene-1,2,3-tricarboxylate + H2O (R04425, EC 4.2.1.99). Catalysed by aconitate hydratase 2 / 2-methylisocitrate dehydratase: acnB.
- Nitrous oxide <=> Nitrogen. Nitrogen + 2 Ferricytochrome c + H2O <=> Nitrous oxide + 2 Ferrocytochrome c + 2 H+ (R02804, EC 1.7.2.4). Catalysed by nitrous-oxide reductase: nosZ (ACN9MJ_06785).
- Glycolate <=> Glyoxylate. Glycolate + Oxygen <=> Glyoxylate + Hydrogen peroxide (R00475, EC 1.1.3.15). Catalysed by glycolate dehydrogenase FAD-binding subunit: glcE (ACN9MJ_01535); glycolate dehydrogenase iron-sulfur subunit: glcF (ACN9MJ_01545).
- Glycolate <=> Glyoxylate. Glycolate + Acceptor <=> Glyoxylate + Reduced acceptor (R00476, EC 1.1.99.14). Catalysed by glycolate dehydrogenase FAD-binding subunit: glcE; glycolate dehydrogenase iron-sulfur subunit: glcF.
- (S)-Malate <=> Glyoxylate. (S)-Malate + CoA <=> Acetyl-CoA + H2O + Glyoxylate (R00472, EC 2.3.3.9). Catalysed by malate synthase: ACN9MJ_23335.
- Pyruvate <=> Phosphoenolpyruvate. ATP + Pyruvate <=> ADP + Phosphoenolpyruvate (R00200, EC 2.7.1.40). Catalysed by pyruvate kinase: pyk (ACN9MJ_23610).
- Pyruvate <=> Acetyl-CoA. Pyruvate + CoA + NAD+ <=> Acetyl-CoA + CO2 + NADH + H+ (R00209, EC 1.2.1.104). Catalysed by pyruvate dehydrogenase E1 component: mdeB (ACN9MJ_08795), aceE (ACN9MJ_12100); pyruvate dehydrogenase E2 component (dihydrolipoyllysine-residue acetyltransferase): aceF (ACN9MJ_12105).
- Pyruvate + Succinate semialdehyde <=> 2,4-Dihydroxyhept-2-enedioate. Succinate semialdehyde + Pyruvate <=> 2,4-Dihydroxyhept-2-enedioate (R01647, EC 4.1.2.52). Catalysed by 4-hydroxy-2-oxoheptanedioate aldolase: hpaI (ACN9MJ_01650).
- 2-Oxoglutarate <=> Succinyl-CoA. 2-Oxoglutarate + CoA + NAD+ <=> Succinyl-CoA + CO2 + NADH + H+ (R08549, EC 1.2.1.105). Catalysed by 2-oxoglutarate dehydrogenase E2 component (dihydrolipoamide succinyltransferase): odhB (ACN9MJ_11215).
- 4-Aminobutanoate <=> Succinate semialdehyde. 4-Aminobutanoate + 2-Oxoglutarate <=> Succinate semialdehyde + L-Glutamate (R01648, EC 2.6.1.19). Catalysed by 5-aminovalerate/4-aminobutyrate aminotransferase: gabT.
- L-Glutamate <=> L-Glutamyl-tRNA(Glu). tRNA(Glu) + L-Glutamate + ATP <=> L-Glutamyl-tRNA(Glu) + Diphosphate + AMP (R05578, EC 6.1.1.17). Catalysed by glutamyl-tRNA synthetase: gltX (ACN9MJ_15870).
- L-Glutamyl-tRNA(Glu) <=> (S)-4-Amino-5-oxopentanoate. L-Glutamyl-tRNA(Glu) + NADPH + H+ <=> (S)-4-Amino-5-oxopentanoate + tRNA(Glu) + NADP+ (R04109, EC 1.2.1.70). Catalysed by glutamyl-tRNA reductase: hemA (ACN9MJ_05560).
- 5-Aminolevulinate <=> Porphobilinogen. 2 5-Aminolevulinate <=> Porphobilinogen + 2 H2O (R00036, EC 4.2.1.24). Catalysed by porphobilinogen synthase: hemB (ACN9MJ_02035).
- Porphobilinogen <=> Hydroxymethylbilane. 4 Porphobilinogen + H2O <=> Hydroxymethylbilane + 4 Ammonia (R00084, EC 2.5.1.61). Catalysed by hydroxymethylbilane synthase: hemC (ACN9MJ_07280).
- Uroporphyrinogen III <=> Precorrin 2. 2 S-Adenosyl-L-methionine + Uroporphyrinogen III <=> 2 S-Adenosyl-L-homocysteine + Precorrin 2 (R03194, EC 2.1.1.107). Catalysed by uroporphyrin-III C-methyltransferase: cobA (ACN9MJ_07870); uroporphyrin-III C-methyltransferase: ACN9MJ_07270.
- Isocitrate <=> Glyoxylate. Isocitrate <=> Succinate + Glyoxylate (R00479, EC 4.1.3.1). Catalysed by isocitrate/methylisocitrate lyase: aceA (ACN9MJ_16085).
- L-Serine <=> O-Acetyl-L-serine. L-Serine + Acetyl-CoA <=> O-Acetyl-L-serine + CoA (R00586, EC 2.3.1.30). Catalysed by serine O-acetyltransferase: cysE (ACN9MJ_07760).
- Hydrogen sulfide + O-Acetyl-L-serine <=> Acetate + L-Cysteine. O-Acetyl-L-serine + Hydrogen sulfide <=> L-Cysteine + Acetate (R00897, EC 2.5.1.47). Catalysed by cysteine synthase: ACN9MJ_18020.
- L-Serine <=> 5,10-Methylenetetrahydromethanopterin. L-Serine + 5,6,7,8-Tetrahydromethanopterin <=> 5,10-Methylenetetrahydromethanopterin + Glycine + H2O (R09099, EC 2.1.2.1). Catalysed by glycine hydroxymethyltransferase: glyA.
- 2-Phospho-D-glycerate <=> 3-Phospho-D-glycerate (R01518, EC 5.4.2.11). Catalysed by 2,3-bisphosphoglycerate-dependent phosphoglycerate mutase: gpmA (ACN9MJ_19780).
- alpha-D-Glucose 6-phosphate <=> beta-D-Fructose 6-phosphate (R02740, EC 5.3.1.9). Catalysed by glucose-6-phosphate isomerase: pgi.
- 4-Maleylacetoacetate <=> 4-Fumarylacetoacetate (R03181, EC 5.2.1.2). Catalysed by maleylacetoacetate isomerase: maiA (ACN9MJ_13835).
- Maleylpyruvate <=> 3-Fumarylpyruvate (R03868, EC 5.2.1.4). Catalysed by maleylpyruvate isomerase: maiA (ACN9MJ_17460).
- 3,4-Dihydroxybenzoate <=> 4-Carboxy-2-hydroxymuconate semialdehyde. 3,4-Dihydroxybenzoate + Oxygen <=> 4-Carboxy-2-hydroxymuconate semialdehyde (R01632, EC 1.13.11.8). Catalysed by protocatechuate 4,5-dioxygenase, alpha chain: ligA (ACN9MJ_23725).
- Formate <=> CO2. Formate + NAD+ <=> H+ + CO2 + NADH (R00519, EC 1.17.1.9). Catalysed by formate dehydrogenase iron-sulfur subunit: fdh3B (ACN9MJ_06380).
- 4-Hydroxybenzoate <=> 3,4-Dihydroxybenzoate. 4-Hydroxybenzoate + Oxygen + NADPH + H+ <=> 3,4-Dihydroxybenzoate + NADP+ + H2O (R01298, EC 1.14.13.2). Catalysed by p-hydroxybenzoate 3-monooxygenase: pobA (ACN9MJ_01440), pobA (ACN9MJ_20705).
- Benzoyl-CoA <=> 2,3-Epoxy-2,3-dihydrobenzoyl-CoA. Benzoyl-CoA + NADPH + H+ + Oxygen <=> 2,3-Epoxy-2,3-dihydrobenzoyl-CoA + NADP+ + H2O (R09555, EC 1.14.13.208). Catalysed by benzoyl-CoA 2,3-epoxidase subunit A: boxA (ACN9MJ_21190).
- S-Formylglutathione <=> Formate. S-Formylglutathione + H2O <=> Formate + Glutathione (R00527, EC 3.1.2.12). Catalysed by S-formylglutathione hydrolase: fghA (ACN9MJ_08240).
- 3-Hydroxybenzaldehyde <=> 3-Hydroxybenzoate. 3-Hydroxybenzaldehyde + NAD+ + H2O <=> 3-Hydroxybenzoate + NADH + H+ (R07667, EC 1.2.1.28). Catalysed by benzaldehyde dehydrogenase (NAD): ACN9MJ_08005, ACN9MJ_09050.
- 4-Hydroxybenzaldehyde <=> 4-Hydroxybenzoate. 4-Hydroxybenzaldehyde + NAD+ + H2O <=> 4-Hydroxybenzoate + NADH + H+ (R01293, EC 1.2.1.28). Catalysed by benzaldehyde dehydrogenase (NAD): ACN9MJ_08005, ACN9MJ_09050.
- D-Gluconic acid <=> 6-Phospho-D-gluconate. ATP + D-Gluconic acid <=> ADP + 6-Phospho-D-gluconate (R01737, EC 2.7.1.12). Catalysed by gluconokinase: ACN9MJ_07940.
- L-Aspartate 4-semialdehyde <=> (2S,4S)-4-Hydroxy-2,3,4,5-tetrahydrodipicolinate. L-Aspartate 4-semialdehyde + Pyruvate <=> (2S,4S)-4-Hydroxy-2,3,4,5-tetrahydrodipicolinate + H2O (R10147, EC 4.3.3.7). Catalysed by 4-hydroxy-tetrahydrodipicolinate synthase: dapA (ACN9MJ_17790), dapA (ACN9MJ_18305).
- 5-Hydroxyisourate <=> 5-Hydroxy-2-oxo-4-ureido-2,5-dihydro-1H-imidazole-5-carboxylate. 5-Hydroxyisourate + H2O <=> 5-Hydroxy-2-oxo-4-ureido-2,5-dihydro-1H-imidazole-5-carboxylate (R06601, EC 3.5.2.17). Catalysed by 5-hydroxyisourate hydrolase: uraH (ACN9MJ_19550).
- (S)-Allantoin <=> Allantoate. (S)-Allantoin + H2O <=> Allantoate (R02425, EC 3.5.2.5). Catalysed by allantoinase: puuE (ACN9MJ_19560).
- Urea <=> HCO3- + Ammonia. Urea + 2 H2O <=> HCO3- + 2 Ammonia (R13420, EC 3.5.1.5). Catalysed by urease subunit alpha: ureC (ACN9MJ_05930).
- 3-Oxoadipate <=> 3-Oxoadipyl-CoA. Succinyl-CoA + 3-Oxoadipate <=> Succinate + 3-Oxoadipyl-CoA (R02990, EC 2.8.3.6). Catalysed by 3-oxoadipate CoA-transferase, alpha subunit: ACN9MJ_20185; 3-oxoadipate CoA-transferase, beta subunit: ACN9MJ_20180.
- Thiosulfate <=> Sulfite. Thiosulfate + Cyanide ion <=> Sulfite + Thiocyanate (R01931, EC 2.8.1.1). Catalysed by thiosulfate/3-mercaptopyruvate sulfurtransferase: ACN9MJ_03295, ACN9MJ_07365.
- Parapyruvate <=> Pyruvate. Parapyruvate <=> 2 Pyruvate (R00008, EC 4.1.3.17). Catalysed by 4-hydroxy-4-methyl-2-oxoglutarate aldolase: ligK (ACN9MJ_23740).
- D-Glucose 1-phosphate <=> UDP-glucose. UTP + D-Glucose 1-phosphate <=> Diphosphate + UDP-glucose (R00289, EC 2.7.7.9). Catalysed by UTP--glucose-1-phosphate uridylyltransferase: galU (ACN9MJ_07230).
- 4-Carboxy-4-hydroxy-2-oxoadipate <=> Pyruvate + Oxaloacetate. 4-Carboxy-4-hydroxy-2-oxoadipate <=> Oxaloacetate + Pyruvate (R00350, EC 4.1.3.17). Catalysed by 4-hydroxy-4-methyl-2-oxoglutarate aldolase: ligK.
- O-Phospho-L-serine <=> L-Serine. O-Phospho-L-serine + H2O <=> L-Serine + Orthophosphate (R00582, EC 3.1.3.3). Catalysed by phosphoserine phosphatase: serB (ACN9MJ_09860).
- D-Fructose 1-phosphate <=> Glycerone phosphate. D-Fructose 1-phosphate <=> Glycerone phosphate + D-Glyceraldehyde (R02568, EC 4.1.2.13). Catalysed by fructose-bisphosphate aldolase, class II: fba.
- beta-D-Glucose <=> beta-D-Glucose 6-phosphate. ATP + beta-D-Glucose <=> ADP + beta-D-Glucose 6-phosphate (R01600, EC 2.7.1.2). Catalysed by glucokinase: glk (ACN9MJ_04810).
- alpha-D-Glucose <=> alpha-D-Glucose 6-phosphate. ATP + alpha-D-Glucose <=> ADP + alpha-D-Glucose 6-phosphate (R01786, EC 2.7.1.2). Catalysed by glucokinase: glk.
- D-Glucose 1-phosphate <=> alpha-D-Glucose 6-phosphate (R00959, EC 5.4.2.2). Catalysed by phosphomannomutase / phosphoglucomutase: ACN9MJ_12430.
- Butanoyl-CoA <=> Crotonoyl-CoA. Butanoyl-CoA + FAD <=> FADH2 + Crotonoyl-CoA (R01175, EC 1.3.8.1). Catalysed by butyryl-CoA dehydrogenase: ACN9MJ_21820.
- Pyridoxamine <=> Pyridoxal. Pyridoxamine + H2O + Oxygen <=> Pyridoxal + Ammonia + Hydrogen peroxide (R01710, EC 1.4.3.5). Catalysed by pyridoxamine 5'-phosphate oxidase: pdxH (ACN9MJ_12575).
- Pyridoxine <=> Pyridoxal. Pyridoxine + Oxygen <=> Pyridoxal + Hydrogen peroxide (R01711, EC 1.4.3.5). Catalysed by pyridoxamine 5'-phosphate oxidase: pdxH.
- O-Phospho-L-homoserine <=> L-Threonine. O-Phospho-L-homoserine + H2O <=> L-Threonine + Orthophosphate (R01466, EC 4.2.3.1). Catalysed by threonine synthase: thrC (ACN9MJ_18330).
- L-Threonine <=> Glycine. L-Threonine <=> Glycine + Acetaldehyde (R00751, EC 4.1.2.48). Catalysed by threonine aldolase: ltaE (ACN9MJ_02490).
- N-Succinyl-LL-2,6-diaminoheptanedioate <=> LL-2,6-Diaminoheptanedioate. N-Succinyl-LL-2,6-diaminoheptanedioate + H2O <=> Succinate + LL-2,6-Diaminoheptanedioate (R02734, EC 3.5.1.18). Catalysed by succinyl-diaminopimelate desuccinylase: dapE (ACN9MJ_13795).
- LL-2,6-Diaminoheptanedioate <=> meso-2,6-Diaminoheptanedioate (R02735, EC 5.1.1.7). Catalysed by diaminopimelate epimerase: dapF (ACN9MJ_04405).
- 4-Hydroxyphenylglyoxylate <=> 4-Hydroxybenzaldehyde. 4-Hydroxyphenylglyoxylate <=> 4-Hydroxybenzaldehyde + CO2 (R02672, EC 4.1.1.7). Catalysed by benzoylformate decarboxylase: mdlC (ACN9MJ_08175).
- O-Phospho-L-serine <=> 3-Phosphonooxypyruvate. O-Phospho-L-serine + 2-Oxoglutarate <=> 3-Phosphonooxypyruvate + L-Glutamate (R04173, EC 2.6.1.52). Catalysed by phosphoserine aminotransferase: serC (ACN9MJ_10360).
- 2,3,4,5-Tetrahydrodipicolinate <=> (2S,4S)-4-Hydroxy-2,3,4,5-tetrahydrodipicolinate. 2,3,4,5-Tetrahydrodipicolinate + NAD+ + H2O <=> (2S,4S)-4-Hydroxy-2,3,4,5-tetrahydrodipicolinate + NADH + H+ (R04198, EC 1.17.1.8). Catalysed by 4-hydroxy-tetrahydrodipicolinate reductase: dapB (ACN9MJ_23455).
- 2,3,4,5-Tetrahydrodipicolinate <=> (2S,4S)-4-Hydroxy-2,3,4,5-tetrahydrodipicolinate. 2,3,4,5-Tetrahydrodipicolinate + NADP+ + H2O <=> (2S,4S)-4-Hydroxy-2,3,4,5-tetrahydrodipicolinate + NADPH + H+ (R04199, EC 1.17.1.8). Catalysed by 4-hydroxy-tetrahydrodipicolinate reductase: dapB.
- 2,3,4,5-Tetrahydrodipicolinate <=> N-Succinyl-2-L-amino-6-oxoheptanedioate. Succinyl-CoA + 2,3,4,5-Tetrahydrodipicolinate + H2O <=> CoA + N-Succinyl-2-L-amino-6-oxoheptanedioate (R04365, EC 2.3.1.117). Catalysed by 2,3,4,5-tetrahydropyridine-2,6-dicarboxylate N-succinyltransferase: dapD (ACN9MJ_13785).
- N-Succinyl-LL-2,6-diaminoheptanedioate <=> N-Succinyl-2-L-amino-6-oxoheptanedioate. N-Succinyl-LL-2,6-diaminoheptanedioate + 2-Oxoglutarate <=> N-Succinyl-2-L-amino-6-oxoheptanedioate + L-Glutamate (R04475, EC 2.6.1.17). Catalysed by acetylornithine/N-succinyldiaminopimelate aminotransferase: ACN9MJ_06945.
- 1,2-Dichloroethane <=> 2-Chloroethanol. 1,2-Dichloroethane + H2O <=> 2-Chloroethanol + Hydrochloric acid (R05284, EC 3.8.1.5). Catalysed by haloalkane dehalogenase: tadA (ACN9MJ_15335).
- trans-1,3-Dichloropropene <=> trans-3-Chloro-2-propene-1-ol. trans-1,3-Dichloropropene + H2O <=> trans-3-Chloro-2-propene-1-ol + Hydrochloric acid (R05367, EC 3.8.1.5). Catalysed by haloalkane dehalogenase: tadA.
- cis-1,3-Dichloropropene <=> cis-3-Chloro-2-propene-1-ol. cis-1,3-Dichloropropene + H2O <=> cis-3-Chloro-2-propene-1-ol + Hydrochloric acid (R05368, EC 3.8.1.5). Catalysed by haloalkane dehalogenase: tadA.
- 1,3,4,6-Tetrachloro-1,4-cyclohexadiene <=> 2,4,5-Trichloro-2,5-cyclohexadiene-1-ol. 1,3,4,6-Tetrachloro-1,4-cyclohexadiene + H2O <=> 2,4,5-Trichloro-2,5-cyclohexadiene-1-ol + Hydrochloric acid (R05369, EC 3.8.1.5). Catalysed by haloalkane dehalogenase: tadA.
- 2,4,5-Trichloro-2,5-cyclohexadiene-1-ol <=> 2,5-Dichloro-2,5-cyclohexadiene-1,4-diol. 2,4,5-Trichloro-2,5-cyclohexadiene-1-ol + H2O <=> 2,5-Dichloro-2,5-cyclohexadiene-1,4-diol + Hydrochloric acid (R05370, EC 3.8.1.5). Catalysed by haloalkane dehalogenase: tadA.
- Fluorene <=> Fluoren-9-ol. Fluorene + Oxygen + NADH + H+ <=> Fluoren-9-ol + NAD+ + H2O (R05422, EC 1.14.12.12, 1.14.12.-). Catalysed by naphthalene 1,2-dioxygenase ferredoxin component: ACN9MJ_17485.
- Fluorene <=> (+)-(3S,4R)-cis-3,4-Dihydroxy-3,4-dihydrofluorene. Fluorene + Oxygen + NADH + H+ <=> (+)-(3S,4R)-cis-3,4-Dihydroxy-3,4-dihydrofluorene + NAD+ (R05423, EC 1.14.12.12). Catalysed by naphthalene 1,2-dioxygenase ferredoxin component: ACN9MJ_17485.
- Ethylbenzene <=> Styrene. Ethylbenzene <=> Styrene + 2 H+ (R05424, EC 1.14.12.12). Catalysed by naphthalene 1,2-dioxygenase ferredoxin component: ACN9MJ_17485.
- Ethylbenzene <=> (S)-1-Phenylethanol. Ethylbenzene + Oxygen + NADH + H+ <=> (S)-1-Phenylethanol + NAD+ + H2O (R05425, EC 1.14.12.12). Catalysed by naphthalene 1,2-dioxygenase ferredoxin component: ACN9MJ_17485.
- Acetophenone <=> 2-Hydroxyacetophenone. 2 Acetophenone + Oxygen <=> 2 2-Hydroxyacetophenone (R05427, EC 1.14.12.12). Catalysed by naphthalene 1,2-dioxygenase ferredoxin component: ACN9MJ_17485.
- (S)-1-Phenylethanol <=> Acetophenone. (S)-1-Phenylethanol + Oxygen + NADH + H+ <=> Acetophenone + NAD+ + 2 H2O (R05426, EC 1.14.12.12). Catalysed by naphthalene 1,2-dioxygenase ferredoxin component: ACN9MJ_17485.
- Lactoyl-CoA <=> (S)-Lactate. Lactoyl-CoA + Acetate <=> (S)-Lactate + Acetyl-CoA (R05508, EC 2.8.3.1). Catalysed by propionate CoA-transferase: ACN9MJ_01505.
- 1-Methylnaphthalene <=> cis-1,2-Dihydroxy-1,2-dihydro-8-methylnaphthalene. 1-Methylnaphthalene + Oxygen + NADH + H+ <=> cis-1,2-Dihydroxy-1,2-dihydro-8-methylnaphthalene + NAD+ (R06909, EC 1.14.12.12). Catalysed by naphthalene 1,2-dioxygenase ferredoxin component: ACN9MJ_17485.
- (2-Naphthyl)methanol <=> cis-1,2-Dihydroxy-1,2-dihydro-7-hydroxymethylnaphthalene. (2-Naphthyl)methanol + Oxygen + NADH + H+ <=> cis-1,2-Dihydroxy-1,2-dihydro-7-hydroxymethylnaphthalene + NAD+ (R06930, EC 1.14.12.12). Catalysed by naphthalene 1,2-dioxygenase ferredoxin component: ACN9MJ_17485.
- 2-Methylnaphthalene <=> cis-1,2-Dihydroxy-1,2-dihydro-7-methylnaphthalene. 2-Methylnaphthalene + Oxygen + NADH + H+ <=> cis-1,2-Dihydroxy-1,2-dihydro-7-methylnaphthalene + NAD+ (R06937, EC 1.14.12.12). Catalysed by naphthalene 1,2-dioxygenase ferredoxin component: ACN9MJ_17485.
- alpha-Oxo-benzeneacetic acid <=> Benzaldehyde. alpha-Oxo-benzeneacetic acid <=> Benzaldehyde + CO2 (R01764, EC 4.1.1.7). Catalysed by benzoylformate decarboxylase: mdlC.
- beta-1,2,3,4,5,6-Hexachlorocyclohexane <=> beta-2,3,4,5,6-Pentachlorocyclohexanol. beta-1,2,3,4,5,6-Hexachlorocyclohexane + H2O <=> beta-2,3,4,5,6-Pentachlorocyclohexanol + Hydrochloric acid (R07669, EC 3.8.1.5). Catalysed by haloalkane dehalogenase: tadA.
- beta-2,3,4,5,6-Pentachlorocyclohexanol <=> beta-2,3,5,6-Tetrachloro-1,4-cyclohexanediol. beta-2,3,4,5,6-Pentachlorocyclohexanol + H2O <=> beta-2,3,5,6-Tetrachloro-1,4-cyclohexanediol + Hydrochloric acid (R07670, EC 3.8.1.5). Catalysed by haloalkane dehalogenase: tadA.
- Anthracene <=> Anthracene-cis-1,2-dihydrodiol. Anthracene + Oxygen + NADH + H+ <=> Anthracene-cis-1,2-dihydrodiol + NAD+ (R07704, EC 1.14.12.12). Catalysed by naphthalene 1,2-dioxygenase ferredoxin component: ACN9MJ_17485.
- Nitrobenzene <=> Catechol. Nitrobenzene + Oxygen + NADH + H+ <=> Catechol + Nitrite + NAD+ (R07706, EC 1.14.12.23). Catalysed by naphthalene 1,2-dioxygenase ferredoxin component: ACN9MJ_17485.
- Links (R)-(+)-Citronellal and Citronellate. (R)-(+)-Citronellal + NAD+ + H2O <=> Citronellate + NADH + H+ (R08087, EC 1.2.1.-). Catalysed by citronellol/citronellal dehydrogenase: ACN9MJ_04070.
- Links (S)-(-)-Citronellal and Citronellate. (S)-(-)-Citronellal + NAD+ + H2O <=> Citronellate + NADH + H+ (R08096, EC 1.2.1.-). Catalysed by citronellol/citronellal dehydrogenase: ACN9MJ_04070.
- Benzo[a]pyrene <=> Benzo[a]pyrene-cis-9,10-dihydrodiol. Benzo[a]pyrene + Oxygen + NADH + H+ <=> Benzo[a]pyrene-cis-9,10-dihydrodiol + NAD+ (R09159, EC 1.14.12.12). Catalysed by naphthalene 1,2-dioxygenase ferredoxin component: ACN9MJ_17485.
- 2,4-Dinitrotoluene <=> 4-Methyl-5-nitrocatechol. 2,4-Dinitrotoluene + NADH + Oxygen + H+ <=> 4-Methyl-5-nitrocatechol + NAD+ + Nitrite (R09233, EC 1.14.12.24). Catalysed by naphthalene 1,2-dioxygenase ferredoxin component: ACN9MJ_17485.
- 3-O-Methylgallate <=> 2-Pyrone-4,6-dicarboxylate. 3-O-Methylgallate + Oxygen <=> 2-Pyrone-4,6-dicarboxylate + Methanol (R04280, EC 1.13.11.8). Catalysed by protocatechuate 4,5-dioxygenase, alpha chain: ligA.
- Gallate <=> (1E)-4-Oxobut-1-ene-1,2,4-tricarboxylate. Gallate + Oxygen <=> (1E)-4-Oxobut-1-ene-1,2,4-tricarboxylate (R09565, EC 1.13.11.8). Catalysed by protocatechuate 4,5-dioxygenase, alpha chain: ligA.
- 3-O-Methylgallate <=> 4-Carboxy-2-hydroxy-6-methoxy-6-oxohexa-2,4-dienoate. 3-O-Methylgallate + Oxygen <=> 4-Carboxy-2-hydroxy-6-methoxy-6-oxohexa-2,4-dienoate (R09272, EC 1.13.11.8). Catalysed by protocatechuate 4,5-dioxygenase, alpha chain: ligA.
- 3-Hydroxyaminophenol <=> Aminohydroquinone (R06988, EC 5.4.4.3). Catalysed by 3-(hydroxyamino)phenol mutase: glnA (ACN9MJ_17130).
- 3-Hydroxyaminophenol <=> 4-Aminocatechol (R09284, EC 5.4.4.3). Catalysed by 3-(hydroxyamino)phenol mutase: glnA.
- Links beta-Citronellol and (R)-(+)-Citronellal. beta-Citronellol + NAD+ <=> (R)-(+)-Citronellal + NADH + H+ (R10125, EC 1.1.1.-). Catalysed by citronellol/citronellal dehydrogenase: ACN9MJ_04070.
- Links (-)-Citronellol and (S)-(-)-Citronellal. (-)-Citronellol + NAD+ <=> (S)-(-)-Citronellal + NADH + H+ (R10126, EC 1.1.1.-). Catalysed by citronellol/citronellal dehydrogenase: ACN9MJ_04070.
- Methanesulfonic acid <=> Sulfite. Methanesulfonic acid + Reduced FMN + Oxygen <=> FMN + Sulfite + H2O + Formaldehyde (R10206, EC 1.14.14.34, 1.14.14.5). Catalysed by alkanesulfonate monooxygenase: ssuD (ACN9MJ_15145).

[Other genes on the map]
- fdx (ACN9MJ_12020): ferredoxin, 2Fe-2S [K04755]

[Modules complete in this genome]
- Pentose phosphate pathway, non-oxidative phase, fructose-6P => ribose-5P (M00007)
- Entner-Doudoroff pathway, glucose-6P => glyceraldehyde-3P + pyruvate (M00008)
- Assimilatory nitrate reduction, nitrate => ammonia (M00531)
- Dissimilatory nitrate reduction, nitrate => ammonia (M00530)
- Salicylate degradation, salicylate => gentisate (M00638)
- Methylcitrate cycle (M00982)
